One subsystem of lb-wt_stationary_phaseContext_Model (extrevaro/e-merlin), a genome-scale metabolic model of Pseudomonas putida KT2440: 8 reactions and 17 genes.
The model file names no subsystems; reactions are grouped by the subsystem or pathway that their identifiers have in BiGG, VMH, KEGG or MetaCyc, so a group may be only a fragment of its pathway.

- Glycolaldehyde + H2O + NAD+ → 2 H+ + Glycolate C2H3O3 + NADH in the cytosol. Glycolaldehyde dehydrogenase (EC 1.2.1.21), encoded by PP_0545 or PP_2680.
- 10-Formyltetrahydrofolate + H2O → Formate + H+ + 5,6,7,8-Tetrahydrofolate in the cytosol. Formyltetrahydrofolate deformylase (EC 3.5.1.10), encoded by PP_0327 or PP_1367 or PP_1943.
- Glycine + NAD+ + 5,6,7,8-Tetrahydrofolate → CO2 + 5,10-Methylenetetrahydrofolate + NADH + Ammonium in the cytosol. Glycine Cleavage System (EC 1.4.4.2, 1.8.1.4, 2.1.2.10), encoded by (PP_0986 and PP_0988 and PP_0989 and PP_4187) or (PP_4187 and PP_5192 and PP_5193 and PP_5194).
- 5,10-Methylenetetrahydrofolate + NADP+ ⇌ 5,10-Methenyltetrahydrofolate + NADPH in the cytosol. Methylenetetrahydrofolate dehydrogenase (NADP) (EC 1.5.1.5), encoded by PP_1945 or PP_2265.
- H2O + 5,10-Methenyltetrahydrofolate ⇌ 10-Formyltetrahydrofolate + H+ in the cytosol. Methenyltetrahydrofolate cyclohydrolase (EC 1.5.1.15, 3.5.4.9), encoded by PP_1945 or PP_2265.
- H2O + 5,10-Methenyltetrahydrofolate → 5-Formyltetrahydrofolate + H+ in the cytosol. Tetrahydrofolate aminomethyltransferase (EC 2.1.2.10), encoded by PP_0322 or PP_0671.
- 5-Formyltetrahydrofolate + H+ → H2O + 5,10-Methenyltetrahydrofolate in the cytosol. Aminomethyltransferase (EC 2.1.2.10), encoded by PP_0986 or PP_5194.
- 2 H+ + 5,10-Methylenetetrahydrofolate + NADH → 5-Methyltetrahydrofolate + NAD+ in the cytosol. 5,10-methylenetetrahydrofolate reductase (NADH) (EC 1.5.1.20), encoded by PP_4977.

Subsystem: Folate Metabolism